SRR9274610.asm1 (Gibbons-Lab/2021_microbiome_course_data): Metabolite Repair
Organism: an organism or community that the file does not name
8 reactions and 2 genes.
The model file names no subsystems; reactions are grouped by the subsystem or pathway that their identifiers have in BiGG, VMH, KEGG or MetaCyc, so a group may be only a fragment of its pathway.

reaction | equation | compartment | EC | gene rule | PMID
NADHHR: NADH hydratase | H2O + NADH → (R)-NADHX | cytosol | - | k141_177_191 (can also be spontaneous) | -
NADHXE: NADHX epimerase | Adenosine 5'-(3-{5-[(2S)-5-carbamoyl-2-hydroxy-3,4-dihydropyridin-1-yl]-5-deoxy-?-D-ribofuranosyl} dihydrogen diphosphate) ⇌ (R)-NADHX | cytosol | - | k141_177_72 | -
NADHHS: NADH hydratase | H2O + NADH → Adenosine 5'-(3-{5-[(2S)-5-carbamoyl-2-hydroxy-3,4-dihydropyridin-1-yl]-5-deoxy-?-D-ribofuranosyl} dihydrogen diphosphate) | cytosol | - | k141_177_191 (can also be spontaneous) | -
NADHXD: NADHX dehydratase | ADP + Adenosine 5'-(3-{5-[(2S)-5-carbamoyl-2-hydroxy-3,4-dihydropyridin-1-yl]-5-deoxy-?-D-ribofuranosyl} dihydrogen diphosphate) → AMP + H+ + NADH + Phosphate | cytosol | - | k141_177_72 | -
NADPHHR: NADPH hydratase | H2O + NADPH → (R)-NADPHX | cytosol | - | k141_177_191 (can also be spontaneous) | -
NADPHXE: NADPHX epimerase | (R)-NADPHX ⇌ (S)-NADPHX | cytosol | - | k141_177_72 | -
NADPHXD: NADPHX dehydratase | ADP + (S)-NADPHX → AMP + H+ + NADPH + Phosphate | cytosol | - | k141_177_72 | -
NADPHHS: NADPH hydratase | H2O + NADPH → (S)-NADPHX | cytosol | - | k141_177_191 (can also be spontaneous) | -